Reactions with no subsystem in Beutenbergia cavernae (strain ATCC BAA-8 / DSM 12333 / NBRC 16432) (part 1 of 5)
Subsystem of Path2Models BMID000000141487, a genome-scale metabolic model of Beutenbergia cavernae (strain ATCC BAA-8 / DSM 12333 / NBRC 16432). It holds 679 reactions and 619 genes.

1. Cystathionine L-homocysteine-lyase (deaminating), EC 4.4.1.8
   H2O + cystathionine <-> homocysteine zwitterion + NH4(+) + pyruvate  (intracellular)
   Genes: Bcav_0562

2. MNXR55115_i, EC 3.5.1.6
   H(+) + H(+) + 3-ureido-isobutyrate + H2O <-> CO(2) + NH4(+) + (R)-3-aminoisobutyric acid zwitterion  (intracellular)
   Genes: MetaCyc_GI1Z_2616_MONOMER

3. pyruvate:NAD+ 2-oxidoreductase (CoA-acetylating), EC 1.2.1.-, 1.2.1.51, 1.2.4.1, 1.8.1.4, 2.3.1.12
   CoA + pyruvate + NAD(+) <-> NADH(2-) + CO(2) + acetyl-CoA(4-)  (intracellular)
   Genes: Bcav_0507 or Bcav_1810 or Bcav_1863 or Bcav_2932 or Bcav_3562 or Bcav_3853 or Bcav_3965 or Bcav_3966 or Bcav_3967 or MetaCyc_GI1Z_370_MONOMER

4. Acetyl-CoA:carbon-dioxide ligase (ADP-forming), EC 6.4.1.2
   acetyl-CoA(4-) + Carboxybiotin-carboxyl-carrier protein <-> malonyl-CoA(5-) + Holo-[carboxylase]  (intracellular)
   Genes: Bcav_1137 or Bcav_3851

5. biotin-carboxyl-carrier-protein:carbon-dioxide ligase (ADP-forming), EC 6.3.4.14
   ATP + bicarbonate + Holo-[carboxylase] <-> Carboxybiotin-carboxyl-carrier protein + ADP + phosphate  (intracellular)
   Genes: Bcav_1137 or Bcav_3851

6. Tetrahydrosarcinapterin + Acetyl-CoA <=> 5-Methyl-H4SPT + CoA + CO, EC 2.3.1.-
   5,6,7,8-tetrahydrosarcinapterin + acetyl-CoA(4-) <-> 5-methyltetrahydrosarcinapterin(4-) + CoA + carbon monoxide(1+)  (intracellular)
   Genes: Bcav_1675

7. acetyl-CoA:acetoin O-acetyltransferase, EC 2.3.1.190
   H(+) + NADH(2-) + acetyl-CoA(4-) + acetaldehyde <-> CoA + acetoin + NAD(+)  (intracellular)
   Genes: MetaCyc_GI1Z_4000_MONOMER

8. 2-Oxoglutarate dehydrogenase complex, EC 1.2.1.52, 1.2.4.2, 1.8.1.4, 2.3.1.61
   CoA + 2-oxoglutarate + NAD(+) <-> NADH(2-) + CO(2) + succinyl-CoA(5-)  (intracellular)
   Genes: Bcav_0507 or Bcav_1274 or Bcav_1862 or Bcav_1863 or Bcav_2932 or Bcav_3562

9. 2-oxoglutarate:[dihydrolipoyllysine-residue succinyltransferase]-lipoyllysine 2-oxidoreductase (decarboxylating, acceptor-succinylating), EC 1.2.4.2
   2 H(+) + 2-oxoglutarate + Enzyme N6-(lipoyl)lysine <-> CO(2) + [Dihydrolipoyllysine-residue succinyltransferase] S-succinyldihydrolipoyllysine  (intracellular)
   Genes: Bcav_0507 or Bcav_1274 or Bcav_1862 or Bcav_1863 or Bcav_2932 or Bcav_3562

10. R09094
   H(+) + formate <-> CO(2) + H2  (intracellular)
   Genes: Bcav_0243 or MetaCyc_GI1Z_2844_MONOMER

11. RXN-13158.c, EC 1.1.1.85
   NAD(+) + (2R,3S)-3-isopropylmalate(2-) <-> NADH(2-) + CO(2) + 4-methyl-2-oxopentanoate  (intracellular)
   Genes: Bcav_1417 or MetaCyc_GI1Z_1437_MONOMER

12. MNXR55224_i, EC 2.5.1.74
   H(+) + 1,4-dihydroxy-2-naphthoate + all-trans-Octaprenyl diphosphate <-> diphosphate(3-) + CO(2) + 2-demethylmenaquinol-8  (intracellular)
   Genes: MetaCyc_GI1Z_3296_MONOMER

13. MNXR710_i, EC 2.1.1.163
   H(+) + S-adenosyl-L-homocysteine + menaquinol-8 <-> S-adenosyl-L-methionine + 2-demethylmenaquinol-8  (intracellular)
   Genes: MetaCyc_GI1Z_3280_MONOMER or MetaCyc_GI1Z_3768_MONOMER

14. MNXR24116_i
   H(+) + S-adenosyl-L-homocysteine + a [protein]-N5-methyl-L-glutamine <-> S-adenosyl-L-methionine + a [protein]-L-glutamine  (intracellular)
   Genes: MetaCyc_GI1Z_1303_MONOMER or MetaCyc_GI1Z_1690_MONOMER

15. MNXR57578_i, EC 4.1.99.19
   2 H(+) + 2-iminoacetate + 5'-deoxyadenosine + L-methionine zwitterion + 4-methylphenol + an oxidized electron acceptor <-> S-adenosyl-L-methionine + AH2 + L-tyrosine zwitterion  (intracellular)

16. succinate:acceptor oxidoreductase, EC 1.3.99.1
   AH2 + fumarate(2-) <-> succinate(2-) + an oxidized electron acceptor  (intracellular)
   Genes: Bcav_2950 or Bcav_2951 or Bcav_2952 or Bcav_2953 or Bcav_3564 or Bcav_3565 or MetaCyc_GI1Z_1360_MONOMER or MetaCyc_GI1Z_1893_MONOMER or MetaCyc_GI1Z_2997_MONOMER or MetaCyc_GI1Z_3617_MONOMER

17. (S)-2-hydroxyglutarate:acceptor 2-oxidoreductase, EC 1.1.99.2
   (R)-2-hydroxyglutarate + an oxidized electron acceptor <-> 2-oxoglutarate + AH2  (intracellular)
   Genes: MetaCyc_GI1Z_1202_MONOMER

18. MNXR62000_i
   pyruvate + AH2 <-> (S)-lactate + an oxidized electron acceptor  (intracellular)
   Genes: MetaCyc_GI1Z_2471_MONOMER

19. NADH:acceptor oxidoreductase, EC 1.6.99.3, 1.6.99.5
   H(+) + NADH(2-) + an oxidized electron acceptor <-> AH2 + NAD(+)  (intracellular)
   Genes: MetaCyc_GI1Z_2594_MONOMER or MetaCyc_GI1Z_3268_MONOMER or MetaCyc_GI1Z_3271_MONOMER or MetaCyc_GI1Z_3273_MONOMER or MetaCyc_GI1Z_3275_MONOMER or MetaCyc_GI1Z_1043_MONOMER or MetaCyc_GI1Z_2168_MONOMER or MetaCyc_GI1Z_3269_MONOMER or MetaCyc_GI1Z_3264_MONOMER or MetaCyc_GI1Z_3265_MONOMER or MetaCyc_GI1Z_3266_MONOMER or MetaCyc_GI1Z_3270_MONOMER or MetaCyc_GI1Z_3272_MONOMER or MetaCyc_GI1Z_3274_MONOMER or MetaCyc_GI1Z_3868_MONOMER or MetaCyc_GI1Z_3870_MONOMER

20. MNXR62455_i
   AH2 + 3-(cyclohexa-1,3-dien-1-yl)-2-oxopropanoate <-> an oxidized electron acceptor + 3-[(1S)-cyclohex-3-en-1-yl)]-2-oxopropanoate  (intracellular)

21. MNXR62454_i
   AH2 + prephenate <-> dehydroprephenate + an oxidized electron acceptor  (intracellular)

22. MNXR21674_i
   H(+) + dehydroprephenate <-> CO(2) + H2O + 3-(cyclohexa-1,3-dien-1-yl)-2-oxopropanoate  (intracellular)

23. MNXR19607_i, EC 1.2.4.2
   2 H(+) + a [2-oxoglutarate dehydrogenase E2 protein] N6-lipoyl-L-lysine + 2-oxoglutarate <-> a [2-oxoglutarate dehydrogenase E2 protein] N6-S-succinyldihydrolipoyl-L-lysine + CO(2)  (intracellular)
   Genes: MetaCyc_GI1Z_3283_MONOMER

24. MNXR63852_i, EC 2.3.1.61
   H(+) + a [2-oxoglutarate dehydrogenase E2 protein] N6-dihydrolipoyl-L-lysine + succinyl-CoA <-> CoA + a [2-oxoglutarate dehydrogenase E2 protein] N6-S-succinyldihydrolipoyl-L-lysine  (intracellular)
   Genes: MetaCyc_GI1Z_1888_MONOMER

25. 2-Oxoglutarate carboxy-lyase, EC 4.1.1.71
   H(+) + 2-oxoglutarate <-> CO(2) + 4-oxobutanoate  (intracellular)
   Genes: MetaCyc_GI1Z_1289_MONOMER or MetaCyc_GI1Z_3283_MONOMER

26. MNXR62231_i
   2-Hydroxymuconate semialdehyde + CO(2) <-> H(+) + H(+) + 2-hydroxy-5-carboxymuconate-6-semialdehyde  (intracellular)

27. MNXR21085_i
   H(+) + 2-hydroxy-5-carboxymuconate-6-semialdehyde <-> 3,4-dihydroxybenzoate + dioxygen  (intracellular)

28. MNXR37809_i, EC 1.13.11.11, 1.13.11.52
   2 H(+) + dioxygen + L-tryptophan zwitterion <-> N-formylkynurenine  (intracellular)
   Genes: MetaCyc_GI1Z_973_MONOMER

29. L-gulonolactone oxidase, EC 1.1.3.8
   H(+) + ascorbate + hydrogen peroxide <-> dioxygen + L-gulono-1,4-lactone  (intracellular)
   Genes: MetaCyc_GI1Z_1925_MONOMER

30. superoxide:superoxide oxidoreductase, EC 1.15.1.1
   2 H(+) + 2 superoxide <-> hydrogen peroxide + dioxygen  (intracellular)
   Genes: MetaCyc_GI1Z_1914_MONOMER

31. MNXR61914_i, EC 1.9.3.1
   2 H2O + 4 ferricytochrome c <-> 4 a reduced c-type cytochrome + dioxygen  (intracellular)
   Genes: MetaCyc_GI1Z_1911_MONOMER or MetaCyc_GI1Z_1918_MONOMER or MetaCyc_GI1Z_1912_MONOMER

32. MNXR61471_i, EC 1.7.2.2
   7 H(+) + nitrite + 6 a reduced c-type cytochrome <-> NH4(+) + 2 H2O + 6 ferricytochrome c  (intracellular)

33. MNXR61449_i, EC 1.10.2.2
   2 a reduced c-type cytochrome + L-glutamine residue <-> an ubiquinol + 2 ferricytochrome c  (intracellular)

34. MNXR63948_i, EC 1.3.5.2, 1.3.99.11
   (S)-dihydroorotate + L-glutamine residue <-> an ubiquinol + orotate  (intracellular)
   Genes: MetaCyc_GI1Z_1903_MONOMER

35. MNXR61961_i, EC 1.1.5.2
   beta-D-glucose + L-glutamine residue <-> an ubiquinol + D-glucono-1,5-lactone  (intracellular)

36. MNXR63940_i, EC 1.7.99.4
   nitrite + H2O + L-glutamine residue <-> an ubiquinol + nitrate  (intracellular)
   Genes: MetaCyc_GI1Z_2846_MONOMER or MetaCyc_GI1Z_2847_MONOMER or MetaCyc_GI1Z_2849_MONOMER

37. MNXR62587_i, EC 1.10.3.10, 1.10.3.11
   5 H(+) + 2 H2O + 2 L-glutamine residue <-> 5 H(+) + 2 an ubiquinol + dioxygen  (intracellular)
   Genes: MetaCyc_GI1Z_1639_MONOMER

38. MNXR63906_i, EC 1.10.3.-
   4 H(+) + 2 H2O + 2 L-glutamine residue <-> 4 H(+) + 2 an ubiquinol + dioxygen  (intracellular)
   Genes: MetaCyc_GI1Z_1639_MONOMER

39. MNXR63912_i, EC 1.6.5.3, 1.6.5.9
   H(+) + NADH(2-) + L-glutamine residue <-> an ubiquinol + NAD(+)  (intracellular)
   Genes: MetaCyc_GI1Z_2594_MONOMER or MetaCyc_GI1Z_3268_MONOMER or MetaCyc_GI1Z_3271_MONOMER or MetaCyc_GI1Z_3273_MONOMER or MetaCyc_GI1Z_3275_MONOMER or MetaCyc_GI1Z_3277_MONOMER

40. MNXR62394_i, EC 1.2.5.1
   H2O + pyruvate + L-glutamine residue <-> CO(2) + an ubiquinol + acetate  (intracellular)
   Genes: MetaCyc_GI1Z_370_MONOMER

41. MNXR64189_i, EC 1.3.5.1
   succinate(2-) + L-glutamine residue <-> an ubiquinol + fumarate(2-)  (intracellular)
   Genes: MetaCyc_GI1Z_2994_MONOMER or MetaCyc_GI1Z_2995_MONOMER or MetaCyc_GI1Z_2996_MONOMER

42. MNXR62045_i, EC 1.6.5.3
   5 H(+) + NADH(2-) + L-glutamine residue <-> 4 H(+) + an ubiquinol + NAD(+)  (intracellular)
   Genes: MetaCyc_GI1Z_2594_MONOMER or MetaCyc_GI1Z_3267_MONOMER or MetaCyc_GI1Z_3268_MONOMER or MetaCyc_GI1Z_3271_MONOMER or MetaCyc_GI1Z_3273_MONOMER or MetaCyc_GI1Z_3275_MONOMER or MetaCyc_GI1Z_3277_MONOMER or MetaCyc_GI1Z_3869_MONOMER or MetaCyc_GI1Z_3276_MONOMER

43. MNXR63900_i, EC 1.1.5.3
   L-glutamine residue + sn-glycerol 3-phosphate(2-) <-> an ubiquinol + glycerone phosphate  (intracellular)
   Genes: MetaCyc_GI1Z_3337_MONOMER

44. Phosphoenolpyruvate:glycerone phosphotransferase, EC 2.7.1.121
   pyruvate + glycerone phosphate <-> glycerone + phosphoenolpyruvate  (intracellular)
   Genes: MetaCyc_GI1Z_2600_MONOMER

45. MNXR6776_i, EC 4.1.1.31
   oxaloacetate + phosphate <-> bicarbonate + phosphoenolpyruvate  (intracellular)
   Genes: MetaCyc_GI1Z_2778_MONOMER

46. MNXR61460_i, EC 1.2.1.27
   H(+) + NADH(2-) + bicarbonate + propanoyl-CoA <-> CoA + H2O + 2-methyl-3-oxopropanoate + NAD(+)  (intracellular)
   Genes: MetaCyc_GI1Z_739_MONOMER or MetaCyc_GI1Z_4236_MONOMER

47. MNXR23934_i, EC 1.3.1.9
   H(+) + NADH(2-) + a trans-octadec-2-enoyl-[acp] <-> a stearoyl-[acp] + NAD(+)  (intracellular)

48. MNXR63775_i, EC 3.1.2.14
   H2O + a stearoyl-[acp] <-> H(+) + stearate + holo-[acyl-carrier protein]  (intracellular)

49. MNXR38095_i, EC 2.3.1.129
   UDP-N-acetyl-alpha-D-glucosamine(2-) + an (3R)-3-hydroxymyristoyl-[acp] <-> UDP-3-O-[(3R)-3-hydroxytetradecanoyl]-N-acetyl-alpha-D-glucosamine + holo-[acyl-carrier protein]  (intracellular)
   Genes: MetaCyc_GI1Z_1200_MONOMER

50. MNXR36778_i, EC 2.3.1.179
   a 3-oxo-cis-vaccenoyl-[acp] + CO(2) + holo-[acyl-carrier protein] <-> a palmitoleoyl-[acp] + a malonyl-[acp]  (intracellular)

51. MNXR37888_i, EC 3.1.2.14
   H2O + a palmitoleoyl-[acp] <-> H(+) + holo-[acyl-carrier protein] + palmitoleate  (intracellular)

52. MNXR37890_i, EC 3.1.2.14
   H(+) + cis-vaccenate + holo-[acyl-carrier protein] <-> a cis-vaccenoyl-[acp] + H2O  (intracellular)

53. MNXR23894_i
   H(+) + a cis-vaccen-2-enoyl-[acp] + NADPH <-> a cis-vaccenoyl-[acp] + NADP(+)  (intracellular)

54. RXN-14014
   (S)-2,3,4,5-tetrahydrodipicolinate(2-) + NADP(+) + H2O <-> (4S)-4-hydroxy-2,3,4,5-tetrahydro-(2S)-dipicolinate + NADPH + H(+)  (intracellular)
   Genes: MetaCyc_GI1Z_2509_MONOMER

55. MNXR5632_i, EC 1.1.1.-, 1.1.1.42
   H(+) + oxalatosuccinate(3-) + NADPH <-> D-threo-isocitrate(3-) + NADP(+)  (intracellular)
   Genes: MetaCyc_GI1Z_3051_MONOMER

56. MNXR3069_i, EC 1.1.1.42
   D-threo-isocitrate(3-) + NADP(+) <-> CO(2) + 2-oxoglutarate + NADPH  (intracellular)
   Genes: MetaCyc_GI1Z_3051_MONOMER

57. phytanoyl-CoA, 2-oxoglutarate:oxygen oxidoreductase (2-hydroxylating), EC 1.14.11.18
   CO(2) + succinate(2-) + 2-hydroxyphytanoyl-CoA(4-) <-> 2-oxoglutarate + dioxygen + phytanoyl-CoA(4-)  (intracellular)
   Genes: MetaCyc_GI1Z_70_MONOMER or MetaCyc_GI1Z_948_MONOMER or MetaCyc_GI1Z_1239_MONOMER or MetaCyc_GI1Z_2158_MONOMER or MetaCyc_GI1Z_3571_MONOMER

58. MNXR64142_i, EC 1.14.11.-
   CO(2) + succinate(2-) + a 2-hydroxy-3-methyl-branched 2,3,4-saturated fatty acyl-CoA <-> 2-oxoglutarate + dioxygen + a 3-methyl-branched 2,3,4-saturated fatty acyl-CoA  (intracellular)
   Genes: MetaCyc_GI1Z_70_MONOMER or MetaCyc_GI1Z_948_MONOMER or MetaCyc_GI1Z_1239_MONOMER or MetaCyc_GI1Z_2158_MONOMER or MetaCyc_GI1Z_3571_MONOMER

59. MNXR62712_i, EC 2.6.1.-
   H(+) + 2-oxoglutarate + an aminated amine donor <-> L-glutamate + a deaminated amine donor  (intracellular)

60. MNXR62456_i, EC 2.6.1.-
   H(+) + an aminated amine donor + 3-[(1S)-cyclohex-3-en-1-yl)]-2-oxopropanoate <-> L-3-cyclohex-2'-enylalanine + a deaminated amine donor  (intracellular)

61. MNXR62457_i
   H(+) + 2 CoA + CO(2) + salinosporamide A <-> chloroethylmalonyl-CoA + L-3-cyclohex-2'-enylalanine + acetyl-CoA(4-)  (intracellular)
   Genes: MetaCyc_GI1Z_620_MONOMER

62. MNXR21672_i, EC 1.1.1.-
   NADH(2-) + 4-chloro-crotonyl-CoA + CO(2) <-> chloroethylmalonyl-CoA + NAD(+)  (intracellular)
   Genes: MetaCyc_GI1Z_2411_MONOMER

63. RXN0-7024
   (-)-ureidoglycolate + NAD(+) <-> oxalurate + NADH(2-) + H(+)  (intracellular)

64. MNXR62107_i, EC 1.8.1.-
   H2O + NAD(+) + a primary alcohol <-> H(+) + NADH(2-) + alkyl hydroperoxide  (intracellular)
   Genes: MetaCyc_GI1Z_1837_MONOMER or MetaCyc_GI1Z_2714_MONOMER or MetaCyc_GI1Z_3574_MONOMER or MetaCyc_GI1Z_3954_MONOMER

65. MNXR9877_i, EC 3.6.1.18, 3.6.1.22, 3.6.1.9
   2 H(+) + AMP + NMNH <-> NADH(2-) + H2O  (intracellular)
   Genes: MetaCyc_GI1Z_1546_MONOMER or MetaCyc_GI1Z_1894_MONOMER or MetaCyc_GI1Z_1957_MONOMER or MetaCyc_GI1Z_2496_MONOMER or MetaCyc_GI1Z_3234_MONOMER

66. MNXR37719_i, EC 1.5.1.-
   5,6,7,8-tetrahydrobiopterin + NAD(+) <-> H(+) + NADH(2-) + 7,8-dihydrobiopterin  (intracellular)

67. MNXR37718_i, EC 4.2.1.96
   4a-hydroxytetrahydrobiopterin <-> H2O + 7,8-dihydrobiopterin  (intracellular)
   Genes: MetaCyc_GI1Z_1423_MONOMER or MetaCyc_GI1Z_2116_MONOMER

68. MNXR22320_i, EC 1.1.1.35
   H(+) + NADH(2-) + 3,24-dioxocholest-4-en-26-oyl-CoA <-> NAD(+) + 24-hydroxy-3-oxocholest-4-en-26-oyl-CoA  (intracellular)
   Genes: MetaCyc_GI1Z_1565_MONOMER or MetaCyc_GI1Z_1986_MONOMER

69. glycine:NAD+ oxidoreductase (deaminating), EC 1.4.1.1, 1.4.1.10
   H2O + glycine + NAD(+) <-> H(+) + NADH(2-) + NH4(+) + glyoxylate  (intracellular)
   Genes: MetaCyc_GI1Z_1942_MONOMER

70. MNXR22522_i
   2 H2O + acetyl-CoA(4-) <-> 5 H(+) + CoA + glyoxylate  (intracellular)

71. MNXR62931_i, EC 1.4.3.19
   H(+) + 2-iminoacetate + H2O <-> NH4(+) + glyoxylate  (intracellular)

72. MNXR3074_i, EC 4.1.3.1
   D-threo-isocitrate(3-) <-> succinate(2-) + glyoxylate  (intracellular)

73. R02508, EC 2.5.1.48
   H(+) + succinate(2-) + cystathionine <-> L-cysteine zwitterion + O-succinyl-L-homoserinate(1-)  (intracellular)
   Genes: Bcav_1055 or Bcav_1594

74. O3-acetyl-L-serine:thiosulfate 2-amino-2-carboxyethyltransferase (reducing, L-cysteine-forming), EC 2.5.1.47, 2.5.1.49, 4.2.99.8
   H(+) + thioredoxin + trioxidosulfanidosulfate(1-) + O-acetyl-L-serine zwitterion <-> thioredoxin disulfide + acetate + L-cysteine zwitterion + HSO(3)(-)  (intracellular)
   Genes: Bcav_0577 or Bcav_2609 or Bcav_0692 or Bcav_3437

75. citrate oxaloacetate-lyase (forming acetate from the pro-S carboxymethyl group of citrate), EC 4.1.3.6
   citrate <-> acetate + oxaloacetate  (intracellular)
   Genes: Bcav_3848 or Bcav_0574 or Bcav_0881 or Bcav_1130 or Bcav_3747 or Bcav_3748

76. MNXR36842_i, EC 3.1.1.72
   H2O + acetylxylan <-> acetate + xylan  (intracellular)
   Genes: MetaCyc_GI1Z_1073_MONOMER or MetaCyc_GI1Z_2312_MONOMER or MetaCyc_GI1Z_4109_MONOMER

77. MNXR37949_i, EC 3.2.1.177
   H2O + xylan <-> alpha-D-xylose  (intracellular)
   Genes: MetaCyc_GI1Z_1339_MONOMER

78. xylitol:oxygen oxidoreductase, EC 1.1.3.41
   dioxygen + xylitol <-> hydrogen peroxide + alpha-D-xylose  (intracellular)
   Genes: MetaCyc_GI1Z_2922_MONOMER

79. MNXR22119_i, EC 3.2.1.177
   beta-D-glucose + alpha-D-xylose <-> isoprimeverose + H2O  (intracellular)
   Genes: MetaCyc_GI1Z_1339_MONOMER

80. O3-Acetyl-L-serine acetate-lyase (adding hydrogen sulfide), EC 2.5.1.47
   2 H(+) + acetate + L-selenocysteine zwitterion <-> H(+) + O-acetyl-L-serine zwitterion + hydrogen selenide  (intracellular)
   Genes: MetaCyc_GI1Z_2648_MONOMER

81. MNXR62703_i
   H(+) + NADPH + glutathioselenol(1-) <-> NADP(+) + glutathione + hydrogen selenide  (intracellular)

82. MNXR23659_i, EC 2.3.2.2
   hypoglycin A + glutathione <-> hypoglycin B + L-cysteinylglycine  (intracellular)
   Genes: MetaCyc_GI1Z_470_MONOMER

83. MNXR63158_i, EC 2.5.1.18
   glutathione + 4-hydroxynon-2-enal <-> 4-hydroxy-2-nonenal-glutathione conjugate  (intracellular)
   Genes: MetaCyc_GI1Z_947_MONOMER

84. MNXR62701_i
   H(+) + NADPH + selenodiglutathione(2-) <-> H(+) + NADP(+) + glutathione + glutathioselenol(1-)  (intracellular)

85. MNXR61974_i, EC 2.5.1.18
   H(+) + 2,4-dinitrophenyl-S-glutathione + Cl(-) <-> 1-chloro-2,4-dinitrobenzene + glutathione  (intracellular)
   Genes: MetaCyc_GI1Z_947_MONOMER

86. MNXR62674_i, EC 1.8.4.9
   3 H(+) + selenous acid + AMP + glutathione disulfide(2-) <-> 2 H(+) + adenosine 5'-phosphoselenate + 2 glutathione  (intracellular)

87. MNXR20437_i, EC 2.5.1.18
   glutathione + RX <-> HX + a glutathione-toxin conjugate  (intracellular)
   Genes: MetaCyc_GI1Z_947_MONOMER

88. hexadecanal:NADP+ delta2-oxidoreductase, EC 1.3.1.27
   H(+) + trans-hexadec-2-enal + NADPH <-> NADP(+) + hexadecanal  (intracellular)
   Genes: MetaCyc_GI1Z_3282_MONOMER

89. n-alkanal:NADP+ 2-oxidoreductase, EC 1.3.1.74
   H(+) + a 2-alkenal + NADPH <-> an n-alkanal + NADP(+)  (intracellular)
   Genes: MetaCyc_GI1Z_3282_MONOMER

90. MNXR62581_i, EC 1.6.5.2
   H(+) + plastoquinone-9 + NADPH <-> plastoquinol-9 + NADP(+)  (intracellular)
   Genes: MetaCyc_GI1Z_400_MONOMER

91. Plastoquinol:oxidized-plastocyanin oxidoreductase, EC 1.10.9.1, 1.10.99.1
   2 H(+) + plastoquinol-9 + 2 an oxidized plastocyanin <-> 4 H(+) + plastoquinone-9 + 2 a reduced plastocyanin  (intracellular)

92. MNXR26753_i, EC 1.10.3.9
   2 plastoquinol-9 + dioxygen <-> 2 plastoquinone-9 + 2 H2O + 4 hnu  (intracellular)
   Genes: MetaCyc_GI1Z_3277_MONOMER

93. MNXR22015_i, EC 1.3.5.5
   plastoquinol-9 + 9,9',15-tri-cis-zeta-carotene <-> plastoquinone-9 + 15,9'-di-cis-phytofluene  (intracellular)
   Genes: MetaCyc_GI1Z_3540_MONOMER

94. MNXR22014_i, EC 1.3.5.5
   plastoquinol-9 + 15,9'-di-cis-phytofluene <-> plastoquinone-9 + 15-cis-phytoene  (intracellular)
   Genes: MetaCyc_GI1Z_3540_MONOMER

95. MNXR21412_i, EC 1.3.5.5
   2 plastoquinol-9 + 9,9',15-tri-cis-zeta-carotene <-> 2 plastoquinone-9 + 15-cis-phytoene  (intracellular)
   Genes: MetaCyc_GI1Z_3540_MONOMER

96. MNXR62927_i, EC 2.5.1.32
   2 trans,trans,cis-Geranylgeranyl diphosphate <-> 2 diphosphate(3-) + 15-cis-phytoene  (intracellular)
   Genes: MetaCyc_GI1Z_3541_MONOMER

97. MNXR62077_i, EC 6.2.1.17
   diphosphate(3-) + AMP + propanoyl-CoA <-> CoA + ATP + propionate  (intracellular)
   Genes: MetaCyc_GI1Z_620_MONOMER

98. MNXR63502_i, EC 2.7.7.75
   H(+) + ATP + molybdopterin(3-) <-> diphosphate(3-) + adenylyl-molybdopterin  (intracellular)
   Genes: MetaCyc_GI1Z_1717_MONOMER

99. adenylyl-molybdopterin:molybdate molybdate transferase (AMP-forming), EC 2.10.1.1
   H(+) + molybdic acid + adenylyl-molybdopterin <-> 3 H(+) + AMP + H2O + MoO2-molybdopterin cofactor  (intracellular)
   Genes: MetaCyc_GI1Z_917_MONOMER

100. MNXR14612_i, EC 2.7.7.48, 2.7.7.6
   diphosphate(3-) + RNA <-> RNA + ribonucleoside triphosphate  (intracellular)
   Genes: MetaCyc_GI1Z_3157_MONOMER or MetaCyc_GI1Z_3198_MONOMER or MetaCyc_GI1Z_3199_MONOMER

101. MNXR17217_i, EC 2.7.7.56, 2.7.7.8
   RNA + ribonucleoside diphosphate <-> RNA + phosphate  (intracellular)
   Genes: MetaCyc_GI1Z_2777_MONOMER or MetaCyc_GI1Z_2515_MONOMER

102. MNXR61660_i, EC 3.1.27.1, 3.1.27.5
   RNA + H2O <-> a 3' phosphooligonucleotide + nucleoside 3'-phosphate  (intracellular)
   Genes: MetaCyc_GI1Z_3575_MONOMER

103. MNXR36946_i, EC 3.6.1.19
   H2O + ribonucleoside triphosphate <-> H(+) + diphosphate(3-) + a nucleoside monophosphate  (intracellular)
   Genes: MetaCyc_GI1Z_1031_MONOMER or MetaCyc_GI1Z_2776_MONOMER

104. MNXR62054_i, EC 3.6.1.9
   H2O + a dinucleotide (nucleic acid) <-> 2 H(+) + 2 a nucleoside monophosphate  (intracellular)
   Genes: MetaCyc_GI1Z_1546_MONOMER or MetaCyc_GI1Z_1894_MONOMER or MetaCyc_GI1Z_1957_MONOMER or MetaCyc_GI1Z_2496_MONOMER or MetaCyc_GI1Z_3234_MONOMER

105. MNXR61637_i, EC 3.1.11.6
   H2O + single-stranded DNA <-> a single-stranded oligodeoxyribonucleotide + a nucleoside monophosphate  (intracellular)
   Genes: MetaCyc_GI1Z_1115_MONOMER or MetaCyc_GI1Z_1116_MONOMER

106. MNXR36848_i, EC 3.1.13.1
   a nucleoside monophosphate <-> RNase II degradation substrate mRNA  (intracellular)
   Genes: MetaCyc_GI1Z_3575_MONOMER

107. MNXR38004_i, EC 3.1.13.1
   a nucleoside monophosphate <-> mutated tRNA  (intracellular)
   Genes: MetaCyc_GI1Z_3575_MONOMER

108. MNXR37998_i, EC 3.1.13.1
   a tRNA precursor with a 5' extension and a long 3' trailer <-> a tRNA precursor with a 5' extension and a short 3' extension + a nucleoside monophosphate  (intracellular)
   Genes: MetaCyc_GI1Z_3575_MONOMER

109. MNXR19665_i, EC 3.1.26.5
   a tRNA precursor with a 5' extension and a short 3' extension <-> a single-stranded RNA + a tRNA precursor with a short 3' extension  (intracellular)
   Genes: MetaCyc_GI1Z_4277_MONOMER

110. MNXR24308_i, EC 3.1.26.5
   a tRNA precursor with a 5' extension <-> a single-stranded RNA + an uncharged tRNA  (intracellular)

111. MNXR19663_i, EC 3.1.26.3
   RNase III mRNA processing substrate <-> RNase III processing product mRNA + 2 a single-stranded RNA  (intracellular)
   Genes: MetaCyc_GI1Z_1631_MONOMER

112. MNXR38000_i, EC 2.7.7.56
   ribonucleoside diphosphate + an uncharged tRNA <-> a tRNA precursor with a short 3' extension + phosphate  (intracellular)
   Genes: MetaCyc_GI1Z_2777_MONOMER

113. MNXR38002_i, EC 3.1.13.5
   a tRNA precursor with a short 3' extension <-> an uncharged tRNA + a nucleoside monophosphate  (intracellular)

114. MNXR37944_i, EC 3.1.13.1
   a tRNA precursor with a 5' extension and a long 3' trailer <-> a tRNA precursor with a 5' extension + a nucleoside monophosphate  (intracellular)
   Genes: MetaCyc_GI1Z_3575_MONOMER

115. MNXR37999_i, EC 2.7.7.56
   ribonucleoside diphosphate + a tRNA precursor with a 5' extension <-> a tRNA precursor with a 5' extension and a short 3' extension + phosphate  (intracellular)
   Genes: MetaCyc_GI1Z_2777_MONOMER

116. MNXR24313_i, EC 3.1.26.12
   a polycistronic tRNA precursor <-> a tRNA precursor with a 5' extension and a short 3' extension + a polycistronic tRNA precursor  (intracellular)

117. MNXR38001_i, EC 3.1.13.5
   a tRNA precursor with a 5' extension and a short 3' extension <-> a tRNA precursor with a 5' extension + a nucleoside monophosphate  (intracellular)

118. 5'-ribonucleotide phosphohydrolase, EC 3.1.3.31, 3.1.3.5
   H2O + a nucleoside monophosphate <-> ribonucleoside + phosphate  (intracellular)
   Genes: MetaCyc_GI1Z_367_MONOMER or MetaCyc_GI1Z_1481_MONOMER

119. MNXR61655_i, EC 3.1.26.4
   H2O + a RNA-DNA hybrid <-> DNA + a nucleoside monophosphate  (intracellular)
   Genes: MetaCyc_GI1Z_2142_MONOMER or MetaCyc_GI1Z_2571_MONOMER

120. MNXR61938_i, EC 6.5.1.2
   DNA + NAD(+) + (deoxynucleotides)(m) <-> AMP + beta-nicotinamide D-ribonucleotide + (deoxynucleotides)(m)  (intracellular)
   Genes: MetaCyc_GI1Z_1391_MONOMER

121. MNXR61937_i, EC 6.5.1.1
   diphosphate(3-) + AMP + deoxyribonucleotide <-> deoxyribonucleotide + ATP + (deoxynucleotides)(m)  (intracellular)
   Genes: MetaCyc_GI1Z_275_MONOMER

122. MNXR36914_i, EC 3.2.2.23
   DNA + 2,6-diamino-5-formamido-4-hydroxypyrimidine <-> a DNA containing ring-opened 7-methylguanine + H2O  (intracellular)
   Genes: MetaCyc_GI1Z_1632_MONOMER or MetaCyc_GI1Z_2916_MONOMER

123. Deoxynucleoside triphosphate:DNA deoxynucleotidyltransferase, EC 2.7.7.31, 2.7.7.49, 2.7.7.7
   2'-deoxyribonucleoside triphosphate + DNA <-> diphosphate(3-) + DNA  (intracellular)
   Genes: MetaCyc_GI1Z_1056_MONOMER or MetaCyc_GI1Z_1762_MONOMER or MetaCyc_GI1Z_2_MONOMER or MetaCyc_GI1Z_556_MONOMER or MetaCyc_GI1Z_1035_MONOMER or MetaCyc_GI1Z_1051_MONOMER or MetaCyc_GI1Z_2231_MONOMER or MetaCyc_GI1Z_2320_MONOMER or MetaCyc_GI1Z_2436_MONOMER or MetaCyc_GI1Z_2461_MONOMER

124. MNXR36856_i, EC 3.1.21.3
   ATP + DNA <-> ADP + a double stranded DNA with 5'-terminal phosphate + phosphate  (intracellular)
   Genes: MetaCyc_GI1Z_508_MONOMER

125. MNXR20434_i, EC 2.7.7.42
   ATP + a glutamine synthase <-> diphosphate(3-) + adenylyl-glutamine synthase  (intracellular)
   Genes: MetaCyc_GI1Z_1876_MONOMER

126. MNXR24017_i, EC 2.7.7.73
   diphosphate(3-) + a carboxy-adenylated-[ThiS sulfur-carrier protein] <-> a ThiS sulfur-carrier protein + ATP  (intracellular)

127. MNXR24802_i, EC 2.8.1.10
   2-iminoacetate + 1-deoxy-D-xylulose 5-phosphate(2-) + a thiocarboxy-adenylated-[ThiS-Protein] <-> a ThiS sulfur-carrier protein + 2 H2O + (R,Z)- 2-(2-carboxy-4-methylthiazol-5(2H)-ylidene)ethyl phosphate  (intracellular)

128. MNXR62641_i, EC 2.5.1.3
   2 H(+) + 2-Methyl-4-amino-5-hydroxymethylpyrimidine diphosphate + (R,Z)- 2-(2-carboxy-4-methylthiazol-5(2H)-ylidene)ethyl phosphate <-> diphosphate(3-) + CO(2) + thiamine(1+) monophosphate(2-)  (intracellular)

129. MNXR20554_i, EC 1.2.4.4
   (S)-3-methyl-2-oxovalerate + an [apo BCAA dehydrogenase E2 protein] N6-lipoyl-L-lysine <-> [lipoamide acyltransferase] N6-S-[2-methylbutanoyl]dihydrolipoyl-L-lysine + CO(2)  (intracellular)

130. MNXR37192_i, EC 2.3.1.168
   2-methylbutanoyl-CoA + an [apo BCAA dehydrogenase E2 protein] N6-dihydrolipoyl-L-lysine <-> [lipoamide acyltransferase] N6-S-[2-methylbutanoyl]dihydrolipoyl-L-lysine + CoA  (intracellular)

131. (S)-3-methyl-2-oxopentanoate:NAD+ 2-oxidoreductase (CoA-methylbutanoylating), EC 1.2.1.-, 1.2.1.25
   CoA + (S)-3-methyl-2-oxovalerate + NAD(+) <-> NADH(2-) + CO(2) + 2-methylbutanoyl-CoA  (intracellular)
   Genes: MetaCyc_GI1Z_3907_MONOMER

132. MNXR36760_i, EC 1.3.8.5
   an oxidized electron-transfer flavoprotein + 2-methylbutanoyl-CoA <-> a reduced electron-transfer flavoprotein + 2-methylbut-2-enoyl-CoA  (intracellular)

133. MNXR63112_i, EC 1.3.8.7
   an oxidized electron-transfer flavoprotein + decanoyl-CoA <-> a reduced electron-transfer flavoprotein + trans-dec-2-enoyl-CoA  (intracellular)
   Genes: MetaCyc_GI1Z_1818_MONOMER or MetaCyc_GI1Z_2796_MONOMER

134. MNXR62459_i, EC 1.3.8.7
   an oxidized electron-transfer flavoprotein + a medium-chain 2,3,4-saturated fatty acyl CoA <-> a reduced electron-transfer flavoprotein + a medium-chain trans-2,3-dehydroacyl-CoA  (intracellular)
   Genes: MetaCyc_GI1Z_1818_MONOMER or MetaCyc_GI1Z_2796_MONOMER